Cardiolipin Biosynthesis CL(18:1(11Z)/18:1(11Z)/20:4(8Z,11Z,14Z,17Z)/20:4(8Z,11Z,14Z,17Z)) (SMP0099588, PW100611)

Organism: Drosophila melanogaster
Category: Metabolite Pathway / Metabolic

Reactions and transport
1. NADH + Dihydroxyacetone phosphate + Hydrogen Ion => NAD + Glycerol 3-phosphate; catalysed by Glycerol-3-phosphate dehydrogenase [NAD(+)], cytoplasmic (Gpdh)
2. Glycerol 3-phosphate + cis-Vaccenoyl-CoA => Coenzyme A + LPA(18:1(11Z)/0:0); catalysed by BcDNA.GH07066 (mino)
3. LPA(18:1(11Z)/0:0) + cis-Vaccenoyl-CoA => Coenzyme A + PA(18:1(11Z)/18:1(11Z)); catalysed by 1-acyl-sn-glycerol-3-phosphate acyltransferase (Agpat1)
4. Transport: PA(18:1(11Z)/18:1(11Z)) [Mitochondrial Outer Membrane] => PA(18:1(11Z)/18:1(11Z)) [Mitochondrial Inner Membrane]
5. Cytidine triphosphate + PA(18:1(11Z)/18:1(11Z)) => Pyrophosphate + CDP-DG(18:1(11Z)/18:1(11Z)); catalysed by Phosphatidate cytidylyltransferase (CdsA-RA); EC 2.7.7.41
6. CDP-DG(18:1(11Z)/18:1(11Z)) + Glycerol 3-phosphate => Cytidine monophosphate + PGP(18:1(11Z)/18:1(11Z)); catalysed by CDP-diacylglycerol--glycerol-3-phosphate 3-phosphatidyltransferase (PL D); EC 2.7.8.5
7. Water + PGP(18:1(11Z)/18:1(11Z)) => Phosphate + PG(18:1(11Z)/18:1(11Z)); catalysed by Phosphatidylglycerophosphatase and protein-tyrosine phosphatase 1 (PTPMT1)
8. CDP-DG(20:4(8Z,11Z,14Z,17Z)/20:4(8Z,11Z,14Z,17Z)) + PG(18:1(11Z)/18:1(11Z)) => Cytidine monophosphate + CL(18:1(11Z)/18:1(11Z)/20:4(8Z,11Z,14Z,17Z)/20:4(8Z,11Z,14Z,17Z)); catalysed by Probable cardiolipin synthase (CMP-forming) (CLS)

Linked pathways
Glycolysis via Dihydroxyacetone phosphate

Proteins
Phosphatidate cytidylyltransferase (CdsA-RA, B6IDT4); BcDNA.GH07066 (mino, Q9Y137); 1-acyl-sn-glycerol-3-phosphate acyltransferase (Agpat1, Q9VYJ4); Glycerol-3-phosphate dehydrogenase [NAD(+)], cytoplasmic (Gpdh, Q9VML0); CDP-diacylglycerol--glycerol-3-phosphate 3-phosphatidyltransferase (PL D, Q9VE36); Phosphatidylglycerophosphatase and protein-tyrosine phosphatase 1 (PTPMT1, Q9VCI6); Probable cardiolipin synthase (CMP-forming) (CLS, Q9VBN4)

Metabolites
CDP-DG(18:1(11Z)/18:1(11Z)); CDP-DG(20:4(8Z,11Z,14Z,17Z)/20:4(8Z,11Z,14Z,17Z)); CL(18:1(11Z)/18:1(11Z)/20:4(8Z,11Z,14Z,17Z)/20:4(8Z,11Z,14Z,17Z)); Coenzyme A; Cytidine monophosphate; Cytidine triphosphate; Dihydroxyacetone phosphate; Glycerol 3-phosphate; Hydrogen Ion; LPA(18:1(11Z)/0:0); NAD; NADH; PA(18:1(11Z)/18:1(11Z)); PG(18:1(11Z)/18:1(11Z)); PGP(18:1(11Z)/18:1(11Z)); Phosphate; Pyrophosphate; Water; cis-Vaccenoyl-CoA

Description
Cardiolipin (CL) is an important component of the inner mitochondrial membrane where it constitutes about 20% of the total lipid composition. It is essential for the optimal function of numerous enzymes that are involved in mitochondrial energy metabolism (Wikipedia). Cardiolipin biosynthesis occurs mainly in the mitochondria, but there also exists an alternative synthesis route for CDP-diacylglycerol that takes place in the endoplasmic reticulum. This second route may supplement this pathway. All membrane-localized enzymes are coloured dark green in the image. First, dihydroxyacetone phosphate (or glycerone phosphate) from glycolysis is used by the cytosolic enzyme glycerol-3-phosphate dehydrogenase [NAD(+)] to synthesize sn-glycerol 3-phosphate. Second, the mitochondrial outer membrane enzyme glycerol-3-phosphate acyltransferase esterifies an acyl-group to the sn-1 position of sn-glycerol 3-phosphate to form 1-acyl-sn-glycerol 3-phosphate (lysophosphatidic acid or LPA). Third, the enzyme 1-acyl-sn-glycerol-3-phosphate acyltransferase converts LPA into phosphatidic acid (PA or 1,2-diacyl-sn-glycerol 3-phosphate) by esterifying an acyl-group to the sn-2 position of the glycerol backbone. PA is then transferred to the inner mitochondrial membrane to continue cardiolipin synthesis. Fourth, magnesium-dependent phosphatidate cytidylyltransferase catalyzes the conversion of PA into CDP-diacylglycerol. Fifth, CDP-diacylglycerol--glycerol-3-phosphate 3-phosphatidyltransferase synthesizes phosphatidylglycerophosphate (PGP). Sixth, phosphatidylglycerophosphatase and protein-tyrosine phosphatase dephosphorylates PGP to form phosphatidylglycerol (PG). Last, cardiolipin synthase catalyzes the synthesis of cardiolipin by transferring a phosphatidyl group from a second CDP-diacylglycerol to PG. It requires a divalent metal cation cofactor.

References
PMID 21676256, PMID 22409430, PMID 21985965, PMID 10731132, PMID 12537568, PMID 12537572